Lactobacillus plantarum strain CIF17AN2 (Tjmoutinho/Lactobacillus): One carbon pool by folate
Organism: Lactiplantibacillus plantarum
11 reactions and 7 genes.
The model file names no subsystems; reactions are grouped by the subsystem or pathway that their identifiers have in BiGG, VMH, KEGG or MetaCyc, so a group may be only a fragment of its pathway.

1. 5-methyltetrahydrofolate:NADP+ oxidoreductase, EC 1.5.1.20
   NADP + 5-Methyltetrahydrofolate ⇌ NADPH + H+ + 5-10-Methylenetetrahydrofolate  (cytosol)
   Genes: 1590_._344_._peg_._2080

2. 5,10-methylenetetrahydrofolate:NADP+ oxidoreductase, EC 1.5.1.5
   NADP + 5-10-Methylenetetrahydrofolate ⇌ NADPH + 5-10-Methenyltetrahydrofolate  (cytosol)
   Genes: 1590_._344_._peg_._950 and 1590_._344_._peg_._950

3. 5,10-Methenyltetrahydrofolate 5-hydrolase(decyclizing), EC 3.5.4.9
   H2O + 5-10-Methenyltetrahydrofolate ⇌ H+ + 10-Formyltetrahydrofolate  (cytosol)
   Genes: 1590_._344_._peg_._1799 or (1590_._344_._peg_._950 and 1590_._344_._peg_._950)

4. Formate:tetrahydrofolate ligase (ADP-forming), EC 6.3.4.3
   ATP + Formate + Tetrahydrofolate ⇌ ADP + Phosphate + 10-Formyltetrahydrofolate  (cytosol)
   Genes: 1590_._344_._peg_._1799

5. rxn03005, EC 2.1.2.2
   2 H+ + Tetrahydrofolate + N-Formyl-GAR ⇌ H2O + 5-10-Methenyltetrahydrofolate + GAR  (cytosol)
   Genes: 1590_._344_._peg_._788

6. S-Aminomethyldihydrolipoylprotein:(6S)-tetrahydrofolate aminomethyltransferase (ammonia-forming), EC 2.1.2.10
   H2O + 5-10-Methenyltetrahydrofolate ⇌ H+ + 5-Formyltetrahydrofolate  (cytosol)
   Genes: 1590_._344_._peg_._788

7. 5-Formyltetrahydrofolate:L-glutamate N-formiminotransferase, EC 2.1.2.5
   L-Glutamate + 5-Formyltetrahydrofolate ⇌ H+ + Tetrahydrofolate + N-Formyl-L-glutamate  (cytosol)
   Genes: 1590_._344_._peg_._966

8. 5,6,7,8-Tetrahydrofolate:NADP+ oxidoreductase, EC 1.5.1.3
   NADP + Tetrahydrofolate ⇌ NADPH + H+ + Dihydrofolate  (cytosol)
   Genes: 1590_._344_._peg_._669

9. Dihydrofolate:NADP+ oxidoreductase, EC 1.5.1.3
   NADP + Dihydrofolate ⇌ NADPH + H+ + Folate  (cytosol)
   Genes: 1590_._344_._peg_._669

10. 5-Formyltetrahydrofolate cyclo-ligase (ADP-forming), EC 6.3.3.2
   ATP + 5-Formyltetrahydrofolate → ADP + Phosphate + 5-10-Methenyltetrahydrofolate  (cytosol)
   Genes: 1590_._344_._peg_._921

11. 5-methyltetrahydrofolate:NAD+ oxidoreductase, EC 1.5.1.20
   NAD + 5-Methyltetrahydrofolate ⇌ NADH + H+ + 5-10-Methylenetetrahydrofolate  (cytosol)
   Genes: 1590_._344_._peg_._2080

Genes: 1590_._344_._peg_._2080, 1590_._344_._peg_._950, 1590_._344_._peg_._966, 1590_._344_._peg_._1799, 1590_._344_._peg_._921, 1590_._344_._peg_._788, 1590_._344_._peg_._669